# Biosynthesis of secondary metabolites - Pectobacterium parmentieri RNS 08-42-1A (part 2 of 3)
KEGG pathway ppar01110
Organism: Pectobacterium parmentieri RNS 08-42-1A (Prokaryotes > Bacteria > Enterobacteria > Pectobacterium)
Genes are placed on KEGG's reference pathway by orthology. The organism may not use every step.

dTDP-L-Rha biosynthesis, Glc-1P => dTDP-L-Rha (module M00793, complete in this genome)
4) dTDP-4-dehydro-beta-L-rhamnose <=> dTDP-L-rhamnose. dTDP-L-rhamnose + NADP+ <=> dTDP-4-dehydro-beta-L-rhamnose + NADPH + H+ (R02777, EC 1.1.1.133). Catalysed by dTDP-4-dehydrorhamnose reductase: A8F97_03575.

Aerobactin biosynthesis, lysine => aerobactin (module M00918, complete in this genome)
1) L-Lysine <=> N6-Hydroxy-L-lysine. L-Lysine + Oxygen + NADPH + H+ <=> N6-Hydroxy-L-lysine + NADP+ + H2O (R00448, EC 1.14.13.59). Catalysed by lysine N6-hydroxylase: A8F97_14180.
2) N6-Hydroxy-L-lysine <=> N6-Acetyl-N6-hydroxy-L-lysine. Acetyl-CoA + N6-Hydroxy-L-lysine <=> CoA + N6-Acetyl-N6-hydroxy-L-lysine (R03168, EC 2.3.1.102). Catalysed by acetyl CoA:N6-hydroxylysine acetyl transferase: A8F97_14190.
3) N6-Acetyl-N6-hydroxy-L-lysine + Citrate <=> N2-Citryl-N6-acetyl-N6-hydroxy-L-lysine. Citrate + N6-Acetyl-N6-hydroxy-L-lysine + ATP <=> N2-Citryl-N6-acetyl-N6-hydroxy-L-lysine + AMP + Diphosphate (R10090, EC 6.3.2.38). Catalysed by N2-citryl-N6-acetyl-N6-hydroxylysine synthase: A8F97_14195.
4) N2-Citryl-N6-acetyl-N6-hydroxy-L-lysine <=> Aerobactin. N2-Citryl-N6-acetyl-N6-hydroxy-L-lysine + N6-Acetyl-N6-hydroxy-L-lysine + ATP <=> Aerobactin + AMP + Diphosphate (R10091, EC 6.3.2.39). Catalysed by aerobactin synthase: A8F97_14185.

Phenylalanine biosynthesis, chorismate => phenylpyruvate => phenylalanine (module M00024, complete in this genome)
1) Chorismate <=> Prephenate (R01715, EC 5.4.99.5). Catalysed by chorismate mutase: A8F97_03620; chorismate mutase / prephenate dehydratase: A8F97_13260; chorismate mutase / prephenate dehydrogenase: tyrA (A8F97_13265).
2) Prephenate <=> Phenylpyruvate. Prephenate <=> Phenylpyruvate + H2O + CO2 (R01373, EC 4.2.1.51). Catalysed by chorismate mutase / prephenate dehydratase: A8F97_13260.
3) Phenylpyruvate <=> L-Phenylalanine. L-Phenylalanine + 2-Oxoglutarate <=> Phenylpyruvate + L-Glutamate (R00694, EC 2.6.1.1, 2.6.1.57, 2.6.1.9). Catalysed by aspartate aminotransferase: A8F97_08580; histidinol-phosphate aminotransferase: A8F97_06870, A8F97_08795; aromatic-amino-acid transaminase: A8F97_00445.

Cysteine biosynthesis, serine => cysteine (module M00021, complete in this genome)
1) L-Serine <=> O-Acetyl-L-serine. L-Serine + Acetyl-CoA <=> O-Acetyl-L-serine + CoA (R00586, EC 2.3.1.30). Catalysed by serine O-acetyltransferase: A8F97_19640.
2) O-Acetyl-L-serine + Hydrogen sulfide <=> L-Cysteine. O-Acetyl-L-serine + Hydrogen sulfide <=> L-Cysteine + Acetate (R00897, EC 2.5.1.47). Catalysed by cysteine synthase: A8F97_02370, A8F97_13870.

C10-C20 isoprenoid biosynthesis, bacteria (module M00364, complete in this genome)
1) Dimethylallyl diphosphate + Isopentenyl diphosphate <=> Geranyl diphosphate. Dimethylallyl diphosphate + Isopentenyl diphosphate <=> Diphosphate + Geranyl diphosphate (R01658, EC 2.5.1.1). Catalysed by farnesyl diphosphate synthase: A8F97_02250.
2) Geranyl diphosphate + Isopentenyl diphosphate <=> trans,trans-Farnesyl diphosphate. Geranyl diphosphate + Isopentenyl diphosphate <=> Diphosphate + trans,trans-Farnesyl diphosphate (R02003, EC 2.5.1.10). Catalysed by farnesyl diphosphate synthase: A8F97_02250.
3) trans,trans-Farnesyl diphosphate + Isopentenyl diphosphate <=> Geranylgeranyl diphosphate. Reaction R02061. No gene is listed for this step.

Menaquinone biosynthesis, chorismate (+ polyprenyl-PP) => menaquinol (module M00116, partly present)
1) Chorismate <=> Isochorismate (R01717, EC 5.4.4.2). Catalysed by isochorismate synthase: A8F97_15580; menaquinone-specific isochorismate synthase: A8F97_02630.
2) Isochorismate <=> 2-Succinyl-5-enolpyruvyl-6-hydroxy-3-cyclohexene-1-carboxylate. Isochorismate + 2-Oxoglutarate <=> 2-Succinyl-5-enolpyruvyl-6-hydroxy-3-cyclohexene-1-carboxylate + CO2 (R08165, EC 2.2.1.9). Catalysed by 2-succinyl-5-enolpyruvyl-6-hydroxy-3-cyclohexene-1-carboxylate synthase: A8F97_02635.
3) 2-Succinyl-5-enolpyruvyl-6-hydroxy-3-cyclohexene-1-carboxylate <=> (1R,6R)-6-Hydroxy-2-succinylcyclohexa-2,4-diene-1-carboxylate. Reaction R08166. No gene is listed for this step.
4) (1R,6R)-6-Hydroxy-2-succinylcyclohexa-2,4-diene-1-carboxylate <=> 2-Succinylbenzoate. 2-Succinylbenzoate + H2O <=> (1R,6R)-6-Hydroxy-2-succinylcyclohexa-2,4-diene-1-carboxylate (R04031, EC 4.2.1.113). Catalysed by o-succinylbenzoate synthase: A8F97_02650, A8F97_05985.
5) 2-Succinylbenzoate <=> 2-Succinylbenzoyl-CoA. ATP + 2-Succinylbenzoate + CoA <=> AMP + Diphosphate + 2-Succinylbenzoyl-CoA (R04030, EC 6.2.1.26). Catalysed by o-succinylbenzoate---CoA ligase: A8F97_02655.
6) 2-Succinylbenzoyl-CoA <=> 1,4-Dihydroxy-2-naphthoyl-CoA. 2-Succinylbenzoyl-CoA <=> 1,4-Dihydroxy-2-naphthoyl-CoA + H2O (R07263, EC 4.1.3.36). Catalysed by naphthoate synthase: A8F97_02645.
7) 1,4-Dihydroxy-2-naphthoyl-CoA <=> 1,4-Dihydroxy-2-naphthoate. 1,4-Dihydroxy-2-naphthoyl-CoA + H2O <=> 1,4-Dihydroxy-2-naphthoate + CoA (R07262, EC 3.1.2.28). Catalysed by 1,4-dihydroxy-2-naphthoyl-CoA hydrolase: A8F97_04860.
8) 1,4-Dihydroxy-2-naphthoate + all-trans-Polyprenyl diphosphate <=> Demethylmenaquinol. all-trans-Polyprenyl diphosphate + 1,4-Dihydroxy-2-naphthoate <=> Demethylmenaquinol + Diphosphate + CO2 (R10757, EC 2.5.1.74). Catalysed by 1,4-dihydroxy-2-naphthoate polyprenyltransferase: A8F97_17525.
9) Demethylmenaquinol <=> Menaquinol. Demethylmenaquinol + S-Adenosyl-L-methionine <=> Menaquinol + S-Adenosyl-L-homocysteine (R09736, EC 2.1.1.163). Catalysed by demethylmenaquinone methyltransferase / 2-methoxy-6-polyprenyl-1,4-benzoquinol methylase: A8F97_20215.

Lysine biosynthesis, DAP aminotransferase pathway, aspartate => lysine (module M00527, partly present)
1) L-Aspartate <=> 4-Phospho-L-aspartate. Reaction R00480 (A8F97_21765, A8F97_22180, A8F97_17465), as in step 1 of module M00018.
2) 4-Phospho-L-aspartate <=> L-Aspartate 4-semialdehyde. Reaction R02291 (A8F97_20795), as in step 2 of module M00018.
3) L-Aspartate 4-semialdehyde <=> (2S,4S)-4-Hydroxy-2,3,4,5-tetrahydrodipicolinate. L-Aspartate 4-semialdehyde + Pyruvate <=> (2S,4S)-4-Hydroxy-2,3,4,5-tetrahydrodipicolinate + H2O (R10147, EC 4.3.3.7). Catalysed by 4-hydroxy-tetrahydrodipicolinate synthase: A8F97_00120, A8F97_02755, A8F97_18285, A8F97_20860.
4) (2S,4S)-4-Hydroxy-2,3,4,5-tetrahydrodipicolinate <=> 2,3,4,5-Tetrahydrodipicolinate. 2,3,4,5-Tetrahydrodipicolinate + NAD+ + H2O <=> (2S,4S)-4-Hydroxy-2,3,4,5-tetrahydrodipicolinate + NADH + H+ (R04198, EC 1.17.1.8). Catalysed by 4-hydroxy-tetrahydrodipicolinate reductase: A8F97_22275. Alternatively: 2,3,4,5-Tetrahydrodipicolinate + NADP+ + H2O <=> (2S,4S)-4-Hydroxy-2,3,4,5-tetrahydrodipicolinate + NADPH + H+ (R04199, EC 1.17.1.8). Catalysed by 4-hydroxy-tetrahydrodipicolinate reductase: A8F97_22275.
5) 2,3,4,5-Tetrahydrodipicolinate <=> LL-2,6-Diaminoheptanedioate. Reaction R07613. No gene is listed for this step.
6) LL-2,6-Diaminoheptanedioate <=> meso-2,6-Diaminoheptanedioate (R02735, EC 5.1.1.7). Catalysed by diaminopimelate epimerase: A8F97_20670.
7) meso-2,6-Diaminoheptanedioate <=> L-Lysine. meso-2,6-Diaminoheptanedioate <=> L-Lysine + CO2 (R00451, EC 4.1.1.20). Catalysed by diaminopimelate decarboxylase: A8F97_00520.

Ornithine-ammonia cycle (module M00978, partly present)
1) Ammonia <=> L-Glutamine. ATP + L-Glutamate + Ammonia <=> ADP + Orthophosphate + L-Glutamine (R00253, EC 6.3.1.2). Catalysed by glutamine synthetase: A8F97_18935.
2) L-Glutamine <=> Carbamoyl phosphate. 2 ATP + L-Glutamine + HCO3- + H2O <=> 2 ADP + Orthophosphate + L-Glutamate + Carbamoyl phosphate (R00575, EC 6.3.5.5). Catalysed by carbamoyl-phosphate synthase large subunit: A8F97_22285; carbamoyl-phosphate synthase small subunit: A8F97_22280.
3) Carbamoyl phosphate <=> L-Citrulline. Carbamoyl phosphate + L-Ornithine <=> Orthophosphate + L-Citrulline (R01398, EC 2.1.3.3). Catalysed by ornithine carbamoyltransferase: A8F97_16315.
4) L-Citrulline <=> N-(L-Arginino)succinate. ATP + L-Citrulline + L-Aspartate <=> AMP + Diphosphate + N-(L-Arginino)succinate (R01954, EC 6.3.4.5). Catalysed by argininosuccinate synthase: A8F97_19300.
5) N-(L-Arginino)succinate <=> L-Arginine. N-(L-Arginino)succinate <=> Fumarate + L-Arginine (R01086, EC 4.3.2.1). Catalysed by argininosuccinate lyase: A8F97_20205.
6) L-Arginine <=> CO2 + Ammonia. Reaction R13308. No gene is listed for this step.

Trehalose biosynthesis, D-glucose-1P => trehalose (module M00565, partly present)
1) D-Glucose 1-phosphate <=> ADP-glucose. ATP + D-Glucose 1-phosphate <=> Diphosphate + ADP-glucose (R00948, EC 2.7.7.27). Catalysed by glucose-1-phosphate adenylyltransferase: A8F97_20820.
2) ADP-glucose <=> Amylose. ADP-glucose + Amylose <=> ADP + Amylose (R02421, EC 2.4.1.21). Catalysed by starch synthase: A8F97_20825.
3) Amylose <=> Starch (R02110, EC 2.4.1.18). Catalysed by 1,4-alpha-glucan branching enzyme: A8F97_20810.
4) Starch <=> Maltodextrin. Reaction R11261. No gene is listed for this step.
5) Maltodextrin <=> 1-alpha-D-[(1->4)-alpha-D-Glucosyl](n-1)-alpha-D-glucopyranoside. Reaction R01824. No gene is listed for this step.
6) 1-alpha-D-[(1->4)-alpha-D-Glucosyl](n-1)-alpha-D-glucopyranoside <=> alpha,alpha-Trehalose. Reaction R11256. No gene is listed for this step.

Further reactions
  3-Oxo-OPC8-CoA <=> OPC6-CoA. OPC6-CoA + Acetyl-CoA <=> CoA + 3-Oxo-OPC8-CoA (R07891, EC 2.3.1.16). Catalysed by acetyl-CoA acyltransferase: A8F97_11550, fadA (A8F97_20275).
  3-Oxo-OPC6-CoA <=> OPC4-CoA. OPC4-CoA + Acetyl-CoA <=> CoA + 3-Oxo-OPC6-CoA (R07895, EC 2.3.1.16). Catalysed by acetyl-CoA acyltransferase: A8F97_11550, fadA.
  3-Oxo-OPC4-CoA <=> (+)-7-Isojasmonic acid CoA. (+)-7-Isojasmonic acid CoA + Acetyl-CoA <=> CoA + 3-Oxo-OPC4-CoA (R07899, EC 2.3.1.16). Catalysed by acetyl-CoA acyltransferase: A8F97_11550, fadA.
  Acetyl-CoA <=> Acetoacetyl-CoA. 2 Acetyl-CoA <=> CoA + Acetoacetyl-CoA (R00238, EC 2.3.1.16, 2.3.1.9). Catalysed by acetyl-CoA C-acetyltransferase: A8F97_02795; acetyl-CoA acyltransferase: A8F97_11550, fadA.
  trans-Anhydromevalonate 5-phosphate <=> Isopentenyl phosphate. trans-Anhydromevalonate 5-phosphate <=> Isopentenyl phosphate + CO2 (R12895, EC 4.1.1.126). Catalysed by flavin prenyltransferase: A8F97_11400.
  2-Phosphoglycolate <=> Glycolate. 2-Phosphoglycolate + H2O <=> Glycolate + Orthophosphate (R01334, EC 3.1.3.18). Catalysed by phosphoglycolate phosphatase: A8F97_05970, A8F97_21200.
  Glycine <=> L-Serine. 5,10-Methylenetetrahydrofolate + Glycine + H2O <=> Tetrahydrofolate + L-Serine (R00945, EC 2.1.2.1). Catalysed by glycine hydroxymethyltransferase: A8F97_12700, glyA (A8F97_21405).
  Hydroxypyruvate <=> D-Glycerate. D-Glycerate + NAD+ <=> Hydroxypyruvate + NADH + H+ (R01388, EC 1.1.1.29, 1.1.1.81). Catalysed by glycerate dehydrogenase: A8F97_09185; glyoxylate/hydroxypyruvate/2-ketogluconate reductase: A8F97_19180.
  Hydroxypyruvate <=> D-Glycerate. D-Glycerate + NADP+ <=> Hydroxypyruvate + NADPH + H+ (R01392, EC 1.1.1.79, 1.1.1.81). Catalysed by glyoxylate/hydroxypyruvate/2-ketogluconate reductase: A8F97_19180.
  Glycine <=> Ammonia. Glycine + Tetrahydrofolate + NAD+ <=> 5,10-Methylenetetrahydrofolate + Ammonia + CO2 + NADH + H+ (R01221, EC 1.4.1.27). Catalysed by glycine cleavage system P protein (glycine dehydrogenase): A8F97_14740; dihydrolipoyl dehydrogenase: A8F97_22735; glycine cleavage system T protein (aminomethyltransferase): gcvT (A8F97_14750); glycine cleavage system H protein: A8F97_14745.
  D-Fructose 6-phosphate <=> D-Mannose 6-phosphate. D-Mannose 6-phosphate <=> D-Fructose 6-phosphate (R00772, EC 5.3.1.8). Catalysed by mannose-6-phosphate isomerase: A8F97_06930.
  Anthraniloyl-CoA <=> 2-Methylquinolin-4-ol. Anthraniloyl-CoA + 2 Malonyl-CoA <=> 2-Methylquinolin-4-ol + 3 CO2 + 3 CoA (R12049, EC 2.3.1.-). Catalysed by acyl carrier protein: A8F97_04605, A8F97_18595, A8F97_18600.
  Indoleglycerol phosphate <=> Indole. Indoleglycerol phosphate <=> Indole + D-Glyceraldehyde 3-phosphate (R02340, EC 4.2.1.20). Catalysed by tryptophan synthase alpha chain: A8F97_07125; tryptophan synthase beta chain: A8F97_07120.
  L-Methionine <=> S-Adenosyl-L-methionine. Orthophosphate + Diphosphate + S-Adenosyl-L-methionine <=> ATP + L-Methionine + H2O (R00177, EC 2.5.1.6). Catalysed by S-adenosylmethionine synthetase: A8F97_21045, A8F97_21985.
  L-4-Hydroxyphenylglycine + L-Arginine + L-Serine <=> Nocardicin G. 5 ATP + 3 L-4-Hydroxyphenylglycine + L-Arginine + L-Serine + H2O <=> 5 AMP + 5 Diphosphate + Nocardicin G + L-4-Hydroxyphenylglycyl-L-arginine (R10880). Catalysed by MbtH protein: A8F97_22820.
  Phosphoenolpyruvate <=> 3-Phosphonopyruvate (R00661, EC 5.4.2.9). Catalysed by phosphoenolpyruvate phosphomutase: A8F97_15530.
  3-Phosphonopyruvate <=> Phosphonoacetaldehyde. 3-Phosphonopyruvate <=> Phosphonoacetaldehyde + CO2 (R04053, EC 4.1.1.82). Catalysed by phosphonopyruvate decarboxylase: A8F97_15525.
  Prephenate <=> L-Arogenate. Oxaloacetate + L-Arogenate <=> L-Aspartate + Prephenate (R01731, EC 2.6.1.57). Catalysed by aromatic-amino-acid transaminase: A8F97_00445.
  L-Arogenate <=> L-Phenylalanine. L-Arogenate <=> L-Phenylalanine + H2O + CO2 (R00691, EC 4.2.1.51). Catalysed by chorismate mutase / prephenate dehydratase: A8F97_13260.
  L-Glutamate + L-Cysteine => gamma-L-Glutamyl-L-cysteine. ATP + L-Glutamate + L-Cysteine <=> ADP + Orthophosphate + gamma-L-Glutamyl-L-cysteine (R00894, EC 6.3.2.2). Catalysed by glutamate---cysteine ligase: A8F97_13325.
  trans,trans-Farnesyl diphosphate <=> di-trans,poly-cis-Undecaprenyl diphosphate. trans,trans-Farnesyl diphosphate + 8 Isopentenyl diphosphate <=> di-trans,poly-cis-Undecaprenyl diphosphate + 8 Diphosphate (R06447, EC 2.5.1.31). Catalysed by undecaprenyl diphosphate synthase: A8F97_01885.
  trans,trans-Farnesyl diphosphate <=> all-trans-Octaprenyl diphosphate. trans,trans-Farnesyl diphosphate + 5 Isopentenyl diphosphate <=> all-trans-Octaprenyl diphosphate + 5 Diphosphate (R09248, EC 2.5.1.90). Catalysed by octaprenyl-diphosphate synthase: A8F97_15000.
  Acyl-carrier protein + Malonyl-CoA <=> Malonyl-[acyl-carrier protein]. Malonyl-CoA + Acyl-carrier protein <=> CoA + Malonyl-[acyl-carrier protein] (R01626, EC 2.3.1.39). Catalysed by [acyl-carrier-protein] S-malonyltransferase: A8F97_04595.
  Acetyl-CoA <=> Malonyl-CoA. ATP + Acetyl-CoA + HCO3- <=> ADP + Orthophosphate + Malonyl-CoA (R00742, EC 6.4.1.2). Catalysed by acetyl-CoA carboxylase, biotin carboxylase subunit: A8F97_17090; acetyl-CoA carboxylase carboxyl transferase subunit alpha: A8F97_01940; acetyl-CoA carboxylase carboxyl transferase subunit beta: A8F97_11425; acetyl-CoA carboxylase biotin carboxyl carrier protein: A8F97_17085.
  Acetate <=> Acetyl-CoA. ATP + Acetate + CoA <=> AMP + Diphosphate + Acetyl-CoA (R00235, EC 6.2.1.1). Catalysed by acetyl-CoA synthetase: A8F97_14355.
  Propanoyl-CoA + Acetyl-CoA <=> 2-Methylacetoacetyl-CoA. Propanoyl-CoA + Acetyl-CoA <=> CoA + 2-Methylacetoacetyl-CoA (R00927, EC 2.3.1.16). Catalysed by acetyl-CoA acyltransferase: A8F97_11550, fadA.
  cis-beta-D-Glucosyl-2-hydroxycinnamate <=> cis-2-Hydroxycinnamate. cis-beta-D-Glucosyl-2-hydroxycinnamate + H2O <=> cis-2-Hydroxycinnamate + D-Glucose (R04998, EC 3.2.1.21). Catalysed by beta-glucosidase: A8F97_04075.
  Acetaldehyde <=> Acetate. Acetaldehyde + NADP+ + H2O <=> Acetate + NADPH + H+ (R00711, EC 1.2.1.-). Catalysed by aldehyde dehydrogenase: A8F97_19255.
  Malonyl-CoA <=> Dodecanoyl-[acyl-carrier protein]. Malonyl-CoA + Acetyl-CoA <=> Dodecanoyl-[acyl-carrier protein] (R11671). Catalysed by 3-oxoacyl-[acyl-carrier protein] reductase: A8F97_00100, fabG (A8F97_04600), A8F97_18540; enoyl-[acyl-carrier protein] reductase I: A8F97_05585; [acyl-carrier-protein] S-malonyltransferase: A8F97_04595.
  L-Aspartate <=> Oxaloacetate. L-Aspartate + 2-Oxoglutarate <=> Oxaloacetate + L-Glutamate (R00355, EC 2.6.1.1). Catalysed by aspartate aminotransferase: A8F97_08580.
  Oxaloacetate <=> Phosphoenolpyruvate. ATP + Oxaloacetate <=> ADP + Phosphoenolpyruvate + CO2 (R00341, EC 4.1.1.49). Catalysed by phosphoenolpyruvate carboxykinase (ATP): A8F97_21115.
  Pyruvate <=> Phosphoenolpyruvate. ATP + Pyruvate + H2O <=> AMP + Phosphoenolpyruvate + Orthophosphate (R00199, EC 2.7.9.2). Catalysed by pyruvate, water dikinase: A8F97_04835.
  Pyruvate <=> Phosphoenolpyruvate. ATP + Pyruvate <=> ADP + Phosphoenolpyruvate (R00200, EC 2.7.1.40). Catalysed by pyruvate kinase: A8F97_00535, A8F97_04910, A8F97_08295.
  Pyruvate <=> Acetyl-CoA. Pyruvate + CoA + NAD+ <=> Acetyl-CoA + CO2 + NADH + H+ (R00209, EC 1.2.1.104). Catalysed by pyruvate dehydrogenase E1 component: A8F97_22725; dihydrolipoyl dehydrogenase: A8F97_22735; pyruvate dehydrogenase E2 component (dihydrolipoyllysine-residue acetyltransferase): aceF (A8F97_22730).
  Pyruvate <=> Acetyl-CoA. 2 Reduced ferredoxin + Acetyl-CoA + CO2 + 2 H+ <=> 2 Oxidized ferredoxin + Pyruvate + CoA (R01196, EC 1.2.7.1). Catalysed by pyruvate-ferredoxin/flavodoxin oxidoreductase: A8F97_14260.
  4-Coumarate <=> 4-Hydroxystyrene. 4-Coumarate <=> 4-Hydroxystyrene + CO2 (R02952, EC 4.1.1.102). Catalysed by flavin prenyltransferase: A8F97_11400.
  Sinapyl alcohol <=> Syringyl lignin (R03919, EC 1.11.1.21). Catalysed by catalase-peroxidase: A8F97_05205.
  L-Tyrosine <=> 3-(4-Hydroxyphenyl)pyruvate. L-Tyrosine + 2-Oxoglutarate <=> 3-(4-Hydroxyphenyl)pyruvate + L-Glutamate (R00734, EC 2.6.1.1, 2.6.1.57, 2.6.1.9). Catalysed by aspartate aminotransferase: A8F97_08580; histidinol-phosphate aminotransferase: A8F97_06870, A8F97_08795; aromatic-amino-acid transaminase: A8F97_00445.
  Coniferyl alcohol <=> Guaiacyl lignin (R02596, EC 1.11.1.21). Catalysed by catalase-peroxidase: A8F97_05205.
  4-Coumaryl alcohol <=> p-Hydroxyphenyl lignin (R04007, EC 1.11.1.21). Catalysed by catalase-peroxidase: A8F97_05205.
  Dimethylallyl diphosphate <=> tRNA containing 6-isopentenyladenosine. Dimethylallyl diphosphate + tRNA adenine <=> Diphosphate + tRNA containing 6-isopentenyladenosine (R01122, EC 2.5.1.75). Catalysed by tRNA dimethylallyltransferase: A8F97_21910.
  Dimethylallyl diphosphate <=> 1-Hydroxy-2-methyl-2-butenyl 4-diphosphate. Dimethylallyl diphosphate + 2 Oxidized ferredoxin + H2O <=> 1-Hydroxy-2-methyl-2-butenyl 4-diphosphate + 2 Reduced ferredoxin + 2 H+ (R08210, EC 1.17.7.4). Catalysed by 4-hydroxy-3-methylbut-2-en-1-yl diphosphate reductase: A8F97_22270.
  Menaquinone <=> Menaquinol. Menaquinone + H+ + NADH <=> Menaquinol + NAD+ (R02964, EC 1.6.5.2). Catalysed by NAD(P)H dehydrogenase (quinone): A8F97_00720; NAD(P)H dehydrogenase (quinone): A8F97_18395.
  Isochorismate <=> (2S,3S)-2,3-Dihydro-2,3-dihydroxybenzoate. Isochorismate + H2O <=> (2S,3S)-2,3-Dihydro-2,3-dihydroxybenzoate + Pyruvate (R03037, EC 3.3.2.1). Catalysed by bifunctional isochorismate lyase / aryl carrier protein: A8F97_22805.
  (2S,3S)-2,3-Dihydro-2,3-dihydroxybenzoate <=> 2,3-Dihydroxybenzoate. (2S,3S)-2,3-Dihydro-2,3-dihydroxybenzoate + NAD+ <=> 2,3-Dihydroxybenzoate + NADH + H+ (R01505, EC 1.3.1.28). Catalysed by 2,3-dihydro-2,3-dihydroxybenzoate dehydrogenase: A8F97_15570.
  2,3-Dihydroxybenzoate <=> Enterochelin. 6 ATP + 3 2,3-Dihydroxybenzoate + 3 L-Serine <=> Enterochelin + 6 AMP + 6 Diphosphate (R07644, EC 6.3.2.14). Catalysed by bifunctional isochorismate lyase / aryl carrier protein: A8F97_22805; enterobactin synthetase component D / holo-[acyl-carrier protein] synthase: A8F97_15595; 2,3-dihydroxybenzoate---[aryl-carrier protein] ligase: entE (A8F97_15575).
  Phylloquinol <=> Phylloquinone. Phylloquinone + NADH + H+ <=> Phylloquinol + NAD+ (R03816, EC 1.6.5.2). Catalysed by NAD(P)H dehydrogenase (quinone): A8F97_00720; NAD(P)H dehydrogenase (quinone): A8F97_18395.
  (S)-2-Acetolactate <=> (R)-Acetoin. (S)-2-Acetolactate <=> (R)-Acetoin + CO2 (R02948, EC 4.1.1.5). Catalysed by acetolactate decarboxylase: A8F97_14765.
  Diacetyl <=> (S)-Acetoin. Diacetyl + NADH + H+ <=> (S)-Acetoin + NAD+ (R09078, EC 1.1.1.304). Catalysed by meso-butanediol dehydrogenase / (S,S)-butanediol dehydrogenase / diacetyl reductase: A8F97_16845.
  L-Valine <=> 3-Methyl-2-oxobutanoic acid. L-Valine + Pyruvate <=> 3-Methyl-2-oxobutanoic acid + L-Alanine (R01215, EC 2.6.1.66). Catalysed by valine--pyruvate aminotransferase: A8F97_18055; alanine-synthesizing transaminase: A8F97_11310.
  2-Oxoglutarate <=> Succinyl-CoA. 2-Oxoglutarate + CoA + NAD+ <=> Succinyl-CoA + CO2 + NADH + H+ (R08549, EC 1.2.1.105). Catalysed by 2-oxoglutarate dehydrogenase E1 component: A8F97_03180; dihydrolipoyl dehydrogenase: A8F97_22735; 2-oxoglutarate dehydrogenase E2 component (dihydrolipoamide succinyltransferase): A8F97_03185.
  L-Glutamate <=> 2-Oxoglutarate. 2 L-Glutamate + NADP+ <=> L-Glutamine + 2-Oxoglutarate + NADPH + H+ (R00114, EC 1.4.1.13). Catalysed by glutamate synthase (NADPH) large chain: A8F97_16835; glutamate synthase (NADPH) small chain: A8F97_16840.
  L-Glutamate <=> L-Glutamyl 5-phosphate. ATP + L-Glutamate <=> ADP + L-Glutamyl 5-phosphate (R00239, EC 2.7.2.11). Catalysed by glutamate 5-kinase: A8F97_01485.
  L-Glutamate <=> N-Acetyl-L-glutamate. Acetyl-CoA + L-Glutamate <=> CoA + N-Acetyl-L-glutamate (R00259, EC 2.3.1.1). Catalysed by amino-acid N-acetyltransferase: A8F97_01725.
  N-Acetyl-L-glutamate <=> N-Acetyl-L-glutamate 5-phosphate. ATP + N-Acetyl-L-glutamate <=> ADP + N-Acetyl-L-glutamate 5-phosphate (R02649, EC 2.7.2.8). Catalysed by acetylglutamate kinase: A8F97_20200.
  L-Glutamate + L-Aspartate 4-semialdehyde <=> 2-Oxoglutarate + L-2,4-Diaminobutanoate (R06977, EC 2.6.1.76). Catalysed by diaminobutyrate-2-oxoglutarate transaminase: A8F97_06855.
  Links L-2,4-Diaminobutanoate and 1,3-Diaminopropane. L-2,4-Diaminobutanoate <=> 1,3-Diaminopropane + CO2 (R07650, EC 4.1.1.86). Catalysed by L-2,4-diaminobutyrate decarboxylase: A8F97_06860.
  Uroporphyrinogen I <=> Coproporphyrinogen I. Uroporphyrinogen I <=> Coproporphyrinogen I + 4 CO2 (R04972, EC 4.1.1.37). Catalysed by uroporphyrinogen decarboxylase: A8F97_17260.
  Heme <=> Heme O. Heme + H2O + trans,trans-Farnesyl diphosphate <=> Heme O + Diphosphate (R07411, EC 2.5.1.141). Catalysed by heme o synthase: A8F97_02285.
  3-Phospho-D-glycerate <=> 3-Phospho-D-glyceroyl phosphate. ATP + 3-Phospho-D-glycerate <=> ADP + 3-Phospho-D-glyceroyl phosphate (R01512, EC 2.7.2.3). Catalysed by phosphoglycerate kinase: A8F97_22015.
  3-Phospho-D-glycerate <=> 3-Phosphonooxypyruvate. 3-Phospho-D-glycerate + NAD+ <=> 3-Phosphonooxypyruvate + NADH + H+ (R01513, EC 1.1.1.95). Catalysed by D-3-phosphoglycerate dehydrogenase / 2-oxoglutarate reductase: A8F97_22120.
  L-Serine <=> Pyruvate. L-Serine <=> Pyruvate + Ammonia (R00220, EC 4.3.1.17, 4.3.1.19). Catalysed by L-serine dehydratase: A8F97_07510; threonine dehydratase: A8F97_09615, A8F97_20395.
  L-Serine <=> O-Phospho-L-serine. O-Phospho-L-serine + H2O <=> L-Serine + Orthophosphate (R00582, EC 3.1.3.3). Catalysed by phosphoserine phosphatase: A8F97_15640.
  O-Phospho-L-serine <=> 3-Phosphonooxypyruvate. O-Phospho-L-serine + 2-Oxoglutarate <=> 3-Phosphonooxypyruvate + L-Glutamate (R04173, EC 2.6.1.52). Catalysed by phosphoserine aminotransferase: A8F97_08845.
  L-Cystathionine <=> L-Homocysteine. L-Cystathionine + H2O <=> L-Homocysteine + Ammonia + Pyruvate (R01286, EC 4.4.1.13). Catalysed by cysteine-S-conjugate beta-lyase: A8F97_13665, A8F97_16515.
  L-Homocysteine <=> L-Methionine. 5-Methyltetrahydrofolate + L-Homocysteine <=> Tetrahydrofolate + L-Methionine (R00946, EC 2.1.1.13). Catalysed by 5-methyltetrahydrofolate--homocysteine methyltransferase: A8F97_21745.
  2-(2'-Methylthio)ethylmalic acid <=> 3-(2'-Methylthio)ethylmalic acid (R08620, EC 4.2.1.170). Catalysed by 3-isopropylmalate/(R)-2-methylmalate dehydratase large subunit: A8F97_12405, A8F97_22520.
  2-Oxo-5-methylthiopentanoic acid <=> Homomethionine. 2-Oxo-5-methylthiopentanoic acid + L-Amino acid <=> Homomethionine + 2-Oxo acid (R08622, EC 2.6.1.-). Catalysed by branched-chain amino acid aminotransferase: A8F97_20385.
  L-Homocysteine <=> L-Methionine. 5-Methyltetrahydropteroyltri-L-glutamate + L-Homocysteine <=> Tetrahydropteroyltri-L-glutamate + L-Methionine (R04405, EC 2.1.1.14). Catalysed by 5-methyltetrahydropteroyltriglutamate--homocysteine methyltransferase: A8F97_12030, A8F97_19670.
  L-Homocysteine <=> L-Methionine. S-Methyl-L-methionine + L-Homocysteine <=> 2 L-Methionine (R11063, EC 2.1.1.10). Catalysed by homocysteine S-methyltransferase: A8F97_04020.
  D-Glycerate <=> 2-Phospho-D-glycerate. D-Glycerate + ATP <=> 2-Phospho-D-glycerate + ADP (R08572, EC 2.7.1.165). Catalysed by glycerate 2-kinase: A8F97_00530, A8F97_00870.
  2-Phospho-D-glycerate <=> Phosphoenolpyruvate. 2-Phospho-D-glycerate <=> Phosphoenolpyruvate + H2O (R00658, EC 4.2.1.11). Catalysed by enolase 1/2/3: A8F97_00900.
  2-Phospho-D-glycerate <=> 3-Phospho-D-glycerate (R01518, EC 5.4.2.11). Catalysed by 2,3-bisphosphoglycerate-dependent phosphoglycerate mutase: gpmA (A8F97_03320); 2,3-bisphosphoglycerate-dependent phosphoglycerate mutase: A8F97_22155.
  Ammonia <=> L-Glutamine. L-Glutamine + H2O <=> L-Glutamate + Ammonia (R00256, EC 6.3.5.5). Catalysed by carbamoyl-phosphate synthase large subunit: A8F97_22285; carbamoyl-phosphate synthase small subunit: A8F97_22280.
  L-Proline <=> (S)-1-Pyrroline-5-carboxylate. L-Proline + NAD+ <=> (S)-1-Pyrroline-5-carboxylate + NADH + H+ (R01248, EC 1.5.1.2). Catalysed by pyrroline-5-carboxylate reductase: A8F97_00605.
  L-Proline <=> (S)-1-Pyrroline-5-carboxylate. L-Proline + NADP+ <=> (S)-1-Pyrroline-5-carboxylate + NADPH + H+ (R01251, EC 1.5.1.2). Catalysed by pyrroline-5-carboxylate reductase: A8F97_00605.
  L-Proline <=> (S)-1-Pyrroline-5-carboxylate. L-Proline + Quinone <=> (S)-1-Pyrroline-5-carboxylate + Hydroquinone (R01253, EC 1.5.5.2). Catalysed by RHH-type transcriptional regulator, proline utilization regulon repressor / proline dehydrogenase / delta 1-pyrroline-5-carboxylate dehydrogenase: putA (A8F97_20435).
  ATP + Glycerol <=> ADP + sn-Glycerol 3-phosphate (R00847, EC 2.7.1.30). Catalysed by glycerol kinase: A8F97_17545.
  Phosphatidate <=> CDP-diacylglycerol. CDP-diacylglycerol + H2O <=> CMP + Phosphatidate (R01797, EC 3.6.1.26). Catalysed by CDP-diacylglycerol pyrophosphatase: A8F97_09650.
  CDP-diacylglycerol <=> Phosphatidylserine. CDP-diacylglycerol + L-Serine <=> CMP + Phosphatidylserine (R01800, EC 2.7.8.8). Catalysed by CDP-diacylglycerol---serine O-phosphatidyltransferase: pssA (A8F97_01155).
  Phosphatidylserine <=> Phosphatidylethanolamine. Phosphatidylserine <=> Phosphatidylethanolamine + CO2 (R02055, EC 4.1.1.65). Catalysed by phosphatidylserine decarboxylase: A8F97_21835.
  Phosphatidate <=> CDP-diacylglycerol. CTP + Phosphatidate <=> Diphosphate + CDP-diacylglycerol (R01799, EC 2.7.7.41). Catalysed by phosphatidate cytidylyltransferase: cdsA (A8F97_01890), A8F97_21725.
  Phosphatidate <=> 1-Acyl-sn-glycerol 3-phosphate. Phosphatidate + CoA <=> 1-Acyl-sn-glycerol 3-phosphate + Acyl-CoA (R02241, EC 2.3.1.51). Catalysed by 1-acyl-sn-glycerol-3-phosphate acyltransferase: A8F97_16675.
  1,2-Diacyl-sn-glycerol <=> Phosphatidate. ATP + 1,2-Diacyl-sn-glycerol <=> ADP + Phosphatidate (R02240, EC 2.7.1.107). Catalysed by diacylglycerol kinase (ATP): A8F97_15300.
  Phosphatidylcholine <=> (9Z,12Z,15Z)-Octadecatrienoic acid. Phosphatidylcholine + H2O <=> 1-Acyl-sn-glycero-3-phosphocholine + (9Z,12Z,15Z)-Octadecatrienoic acid (R07859, EC 3.1.1.4). Catalysed by phospholipase A1/A2: A8F97_20725.
  Phosphatidylcholine <=> (9Z,12Z,15Z)-Octadecatrienoic acid. Phosphatidylcholine + H2O <=> 2-Acyl-sn-glycero-3-phosphocholine + (9Z,12Z,15Z)-Octadecatrienoic acid (R07860, EC 3.1.1.32). Catalysed by phospholipase A1/A2: A8F97_20725.
